consensus_com (YunliEricHsieh/IMIC): Reactions with no subsystem (part 42 of 162)
Organism: an organism or community that the file does not name
46886 reactions and 11786 genes.

10128. MNXR154662_c10
   H2O + MNXM1092543 → MNXM1105732 + MNXM142  (cytosol_10)
   Genes: HLX51_10900

10129. MNXR154663_c10
   H2O + MNXM1092544 → MNXM1105732 + MNXM741553  (cytosol_10)
   Genes: HLX51_10900

10130. MNXR154664_c10
   H2O + MNXM1093067 → MNXM37 + MNXM29  (cytosol_10)
   Genes: HLX51_10900

10131. MNXR154665_c10
   H2O + MNXM1093068 → MNXM741173 + MNXM29  (cytosol_10)
   Genes: HLX51_10900

10132. MNXR154666_c10
   H2O + MNXM1093070 → MNXM29 + MNXM738804  (cytosol_10)
   Genes: HLX51_10900

10133. MNXR154667_c10
   H2O + MNXM1093071 → MNXM29 + MNXM737787  (cytosol_10)
   Genes: HLX51_10900

10134. MNXR154668_c10
   H2O + MNXM1093180 → MNXM29 + MNXM1107769  (cytosol_10)
   Genes: HLX51_10900

10135. MNXR154669_c10
   H2O + MNXM1093181 → 2 MNXM1107769  (cytosol_10)
   Genes: HLX51_10900

10136. MNXR152982_c10
   H2O + MNXM739962 → MNXM114 + MNXM29  (cytosol_10)
   Genes: HLX51_10900

10137. MNXR138148_c10
   MNXM1020 + 2 MNXM1107418 → MNXM124865 + MNXM304  (cytosol_10)
   Genes: HLX51_14400

10138. MNXR96455_e10
   2 Hydrogen peroxide → O2 + 2 H2O  (extracellular space)
   Genes: HLX51_10140

10139. MNXR96704_c10
   H2O + MNXM1547 → MNXM1 + MNXM90 + MNXM58  (cytosol_10)
   Genes: HLX51_02765

10140. MNXR111780_c10
   H2O + 2 MNXM735438 + MNXM90 → MNXM1 + 2 MNXM732620 + MNXM289  (cytosol_10)
   Genes: HLX51_05115

10141. MNXR136761_c10
   MNXM90 + MNXM601 → MNXM457 + MNXM765  (cytosol_10)
   Genes: HLX51_05115

10142. MNXR96799_c10
   MNXM11903 → MNXM1 + MNXM8372 + MNXM726712  (cytosol_10)
   Genes: HLX51_07435

10143. MNXR100345_c10
   H2O + MNXM727715 → 2 MNXM29  (cytosol_10)
   Genes: HLX51_10900

10144. MNXR152180_c10
   H2O + MNXM739788 → MNXM29 + MNXM741664  (cytosol_10)
   Genes: HLX51_10900

10145. MNXR145114_c10
   H2O + MNXM1106082 → MNXM1 + MNXM66 + MNXM218  (cytosol_10)
   Genes: HLX51_04885 or HLX51_13405

10146. MNXR100136_e10
   Reduced glutathione + H2O → Cys Gly + L-Glutamate  (extracellular space)
   Genes: HLX51_07975

10147. MNXR145403_e10
   Lactose + H2O → D-Galactose + D-Glucose  (extracellular space)

10148. MNXR101011_c10
   H2O + MNXM4026 → MNXM1105732 + MNXM741173  (cytosol_10)
   Genes: HLX51_10900

10149. MNXR101162_c10
   H2O + MNXM5461 → 2 MNXM1 + MNXM402 + MNXM66  (cytosol_10)
   Genes: HLX51_00250

10150. MNXR101164_c10
   H2O + MNXM5490 → 2 MNXM1 + MNXM1107981 + MNXM66  (cytosol_10)
   Genes: HLX51_00250

10151. MNXR145560_e10
   Two linked disacharide pentapeptide murein units (uncrosslinked, middle of chain) → D-Alanine + Two disacharide linked murein units, pentapeptide crosslinked tetrapeptide (A2pm->D-ala) (middle of chain)  (extracellular space)
   Genes: HLX51_02150 or HLX51_06380 or HLX51_10390

10152. MNXR152188_e10
   Two linked disacharide pentapeptide murein units (uncrosslinked, middle of chain) → D-Alanyl-D-alanine + Two disacharide linked murein units, pentapeptide corsslinked tripeptide (A2pm->A2pm) (middle of chain)  (extracellular space)
   Genes: HLX51_02150 or HLX51_06380 or HLX51_10390

10153. MNXR152190_e10
   Three linked disacharide pentapeptide murein units (uncrosslinked, middle of chain) → 2 D-Alanine + Three disacharide linked murein units (pentapeptide crosslinked tetrapeptide (A2pm->D-ala) tetrapeptide corsslinked tetrapeptide (A2pm->D-ala)) (middle of chain)  (extracellular space)
   Genes: HLX51_02150 or HLX51_06380 or HLX51_10390

10154. MNXR145207_c10
   H2O + MNXM726951 → MNXM1107769 + MNXM144  (cytosol_10)
   Genes: HLX51_00265

10155. MNXR102560_e10
   Phosphatidylglycerophosphate (didodecanoyl, n-C12:0) + H2O → Phosphatidylglycerol (didodecanoyl, n-C12:0) + Phosphate  (extracellular space)

10156. MNXR102561_e10
   Phosphatidylglycerophosphate (ditetradecanoyl, n-C14:0) + H2O → Phosphatidylglycerol (ditetradecanoyl, n-C14:0) + Phosphate  (extracellular space)

10157. MNXR102562_e10
   Phosphatidylglycerophosphate (ditetradec-7-enoyl, n-C14:1) + H2O → Phosphatidylglycerol (ditetradec-7-enoyl, n-C14:1) + Phosphate  (extracellular space)

10158. MNXR145980_e10
   Phosphatidylglycerophosphate (dihexadecanoyl, n-C16:0) + H2O → Phosphatidylglycerol (dihexadecanoyl, n-C16:0) + Phosphate  (extracellular space)

10159. MNXR145982_e10
   Phosphatidylglycerophosphate (dihexadec-9-enoyl, n-C16:1) + H2O → Phosphatidylglycerol (dihexadec-9-enoyl, n-C16:1) + Phosphate  (extracellular space)

10160. MNXR102974_e10
   Phosphatidylethanolamine (didodecanoyl, n-C12:0) + H2O → H+ + Dodecanoate (n-C12:0) + MNXM34808  (extracellular space)

10161. MNXR102975_e10
   Phosphatidylethanolamine (ditetradecanoyl, n-C14:0) + H2O → H+ + Tetradecanoate (n-C14:0) + 2-Acyl-sn-glycero-3-phosphoethanolamine (n-C14:0)  (extracellular space)

10162. MNXR102976_e10
   Phosphatidylethanolamine (ditetradec-7-enoyl, n-C14:1) + H2O → H+ + Tetradecenoate (n-C14:1) + MNXM3447  (extracellular space)

10163. MNXR102977_e10
   Phosphatidylethanolamine (dihexadecanoyl, n-C16:0) + H2O → H+ + Hexadecanoate (n-C16:0) + 2-Acyl-sn-glycero-3-phosphoethanolamine (n-C16:0)  (extracellular space)

10164. MNXR102978_e10
   Phosphatidylethanolamine (dihexadec-9enoyl, n-C16:1) + H2O → H+ + Hexadecenoate (n-C16:1) + 2-Acyl-sn-glycero-3-phosphoethanolamine (n-C16:1)  (extracellular space)

10165. MNXR146078_e10
   Phosphatidylethanolamine (dioctadecanoyl, n-C18:0) + H2O → H+ + Octadecanoate (n-C18:0) + 2-Acyl-sn-glycero-3-phosphoethanolamine (n-C18:0)  (extracellular space)

10166. MNXR102980_e10
   Phosphatidylethanolamine (dioctadec-11-enoyl, n-C18:1) + H2O → H+ + Octadecenoate (n-C18:1) + 2-Acyl-sn-glycero-3-phosphoethanolamine (n-C18:1)  (extracellular space)

10167. MNXR95815_c10
   H2O + MNXM4428 → MNXM26 + MNXM729302  (cytosol_10)
   Genes: HLX51_06780

10168. MNXR101945_c10
   H2O + MNXM1287 → MNXM741173 + MNXM39  (cytosol_10)
   Genes: HLX51_08490

10169. MNXR99706_c10
   H2O + MNXM739483 → MNXM1 + MNXM729595 + MNXM737340  (cytosol_10)
   Genes: HLX51_02440 or HLX51_10365

10170. MNXR107063_c10
   H2O + MNXM1819 → MNXM729302 + MNXM331  (cytosol_10)
   Genes: HLX51_10120 and HLX51_11150

10171. MNXR147661_c10
   MNXM732477 → H2O + MNXM727325  (cytosol_10)
   Genes: HLX51_01765

10172. MNXR147685_c10
   MNXM1836 → H2O + MNXM727325  (cytosol_10)
   Genes: HLX51_01765

10173. MNXR105353_c10
   H2O + MNXM3867 → MNXM9 + MNXM526  (cytosol_10)

10174. MNXR99957_c10
   MNXM1734 → H2O + MNXM1627  (cytosol_10)
   Genes: HLX51_01765

10175. MNXR102070_c10
   2 H2O + MNXM1746 → MNXM729302 + MNXM383  (cytosol_10)
   Genes: HLX51_12285

10176. MNXR154639_c10
   H2O + MNXM2239 → MNXM729302 + MNXM383  (cytosol_10)
   Genes: HLX51_06780

10177. MNXR154640_c10
   H2O + MNXM2617 → MNXM729302 + MNXM1312  (cytosol_10)
   Genes: HLX51_06780

10178. MNXR108868_c10
   H2O + MNXM1054 → MNXM1522  (cytosol_10)
   Genes: HLX51_08330

10179. MNXR109509_c10
   2 H2O + MNXM4430 → MNXM729302 + MNXM728199  (cytosol_10)
   Genes: HLX51_12285

10180. MNXR191991_c10
   MNXM1107905 → MNXM13 + MNXM1106156  (cytosol_10)
   Genes: HLX51_13985

10181. MNXR95816_c10
   H2O + MNXM3208 → MNXM729302 + MNXM728199  (cytosol_10)
   Genes: HLX51_06780

10182. MNXR109682_c10
   H2O + MNXM1545 → MNXM729302 + MNXM1122  (cytosol_10)
   Genes: HLX51_13920

10183. MNXR109702_c10
   H2O + MNXM1092627 → MNXM729302 + MNXM217  (cytosol_10)
   Genes: HLX51_06780

10184. MNXR109703_c10
   2 H2O + MNXM3919 → MNXM729302 + MNXM217  (cytosol_10)
   Genes: HLX51_12285

10185. MNXR125932_c10
   H2O + MNXM1104465 → 2 MNXM1 + MNXM727276 + MNXM738432  (cytosol_10)
   Genes: HLX51_14835

10186. MNXR148454_c10
   H2O + MNXM731274 → MNXM729302 + MNXM739620  (cytosol_10)
   Genes: HLX51_06780

10187. MNXR136038_c10
   H2O + MNXM162484 → MNXM1 + MNXM236 + MNXM740696  (cytosol_10)

10188. MNXR188754_c10
   H2O + MNXM1103962 → 2 MNXM1 + MNXM727276 + MNXM2976  (cytosol_10)

10189. MNXR153474_c10
   H2O + MNXM735506 → 2 MNXM1 + MNXM727276 + MNXM1108069  (cytosol_10)

10190. MNXR153479_c10
   H2O + MNXM741812 → 2 MNXM1 + MNXM727276 + MNXM1108303  (cytosol_10)

10191. MNXR191312_c10
   H2O + MNXM1105681 → 2 MNXM1 + MNXM727276 + MNXM727959  (cytosol_10)

10192. MNXR190990_c10
   H2O + MNXM1104071 → 2 MNXM1 + MNXM727276 + MNXM3995  (cytosol_10)

10193. MNXR189199_c10
   H2O + MNXM1104037 → 2 MNXM1 + MNXM727276 + MNXM5607  (cytosol_10)

10194. MNXR146771_c10
   H2O + MNXM1104493 → 2 MNXM1 + MNXM727276 + MNXM1107770  (cytosol_10)

10195. MNXR149861_c10
   H2O + MNXM727062 → MNXM1 + MNXM9 + MNXM89612  (cytosol_10)
   Genes: HLX51_10520

10196. MNXR192601_c10
   MNXM1106026 + MNXM2126 → MNXM1 + MNXM1101285 + MNXM1106054  (cytosol_10)
   Genes: HLX51_11555

10197. MNXR149860_c10
   H2O + MNXM727061 → MNXM9 + MNXM89612  (cytosol_10)
   Genes: HLX51_10520

10198. MNXR122463_c10
   H2O + MNXM11529 → MNXM9 + MNXM1108092  (cytosol_10)

10199. MNXR150166_c10
   H2O + MNXM6439 → MNXM1 + MNXM236 + MNXM740696  (cytosol_10)

10200. MNXR151678_c10
   MNXM730266 → MNXM23 + MNXM172  (cytosol_10)
   Genes: HLX51_08145

10201. MNXR100410_c10
   H2O + MNXM367 → MNXM1 + MNXM66 + MNXM90  (cytosol_10)
   Genes: HLX51_13405 and HLX51_04885

10202. MNXR110387_c10
   MNXM1805 → MNXM13 + MNXM114184  (cytosol_10)

10203. MNXR123348_c10
   H2O + MNXM729872 → MNXM1105732 + MNXM1106761  (cytosol_10)
   Genes: HLX51_13125 and HLX51_10805 or HLX51_01090 and HLX51_12170 or HLX51_10900

10204. MNXR135801_c10
   H2O + MNXM83848 → 2 MNXM1 + MNXM727276 + MNXM83847  (cytosol_10)
   Genes: HLX51_12115

10205. MNXR135887_c10
   H2O + MNXM146502 → MNXM1 + MNXM1106891 + MNXM83847  (cytosol_10)
   Genes: HLX51_00250

10206. MNXR189729_c10
   H2O + MNXM2063 → MNXM9 + MNXM1105941  (cytosol_10)
   Genes: HLX51_03150 and HLX51_04135

10207. MNXR110012_c10
   H2O + MNXM1137 → MNXM1 + MNXM13 + MNXM114184  (cytosol_10)

10208. MNXR106766_c10
   H2O + MNXM1106687 → MNXM1 + MNXM1104823 + MNXM1101474  (cytosol_10)
   Genes: HLX51_06735

10209. MNXR152228_c10
   MNXM730266 → H2O + MNXM727976  (cytosol_10)
   Genes: HLX51_08150

10210. MNXR135882_c10
   H2O + MNXM146497 → MNXM1 + MNXM734941 + MNXM83847  (cytosol_10)
   Genes: HLX51_00250

10211. MNXR146201_c10
   MNXM728213 → H2O + MNXM555  (cytosol_10)

10212. MNXR135863_c10
   H2O + MNXM5490 → 2 MNXM1 + MNXM66 + MNXM83847  (cytosol_10)
   Genes: HLX51_00250

10213. MNXR134600_c10
   H2O + MNXM1137 → MNXM1 + MNXM13 + MNXM738834  (cytosol_10)

10214. MNXR95769_c10
   H2O + MNXM738834 → MNXM1 + MNXM584  (cytosol_10)
   Genes: HLX51_09245 or HLX51_14820

10215. MNXR107498_c10
   H2O + MNXM91795 → MNXM1 + MNXM584  (cytosol_10)
   Genes: HLX51_14820

10216. MNXR154116_c7
   H2O + MNXM728642 → 2 MNXM1 + MNXM1105858 + MNXM1137670  (cytosol_7)
   Genes: HLX49_RS04360 or HLX49_RS12500

10217. MNXR191107_c7
   MNXM1105858 → MNXM1105856  (cytosol_7)
   Genes: HLX49_RS06910

10218. MNXR191976_c7
   MNXM1105856 → MNXM1107898  (cytosol_7)
   Genes: HLX49_RS06910

10219. MNXR99077_c7
   H2O + MNXM1107898 → MNXM9 + MNXM1105810  (cytosol_7)
   Genes: HLX49_RS14005 or HLX49_RS14585

10220. MNXR145194_c7
   MNXM3 + MNXM1105810 → MNXM1 + MNXM40333 + MNXM1107898  (cytosol_7)
   Genes: HLX49_RS00060

10221. MNXR144996_c7
   MNXM37 + MNXM1107898 → MNXM741173 + MNXM1104065  (cytosol_7)
   Genes: HLX49_RS02275 or HLX49_RS12285 or HLX49_RS12595

10222. MNXR115917_c7
   H2O + MNXM1104065 → MNXM729302 + MNXM1107898  (cytosol_7)
   Genes: HLX49_RS13010

10223. MNXR145952_c7
   MNXM3 + MNXM1107898 → MNXM1 + MNXM40333 + MNXM1106095  (cytosol_7)
   Genes: HLX49_RS05295

10224. MNXR153517_c7
   MNXM1106095 → MNXM77 + MNXM739945  (cytosol_7)
   Genes: HLX49_RS02965 or HLX49_RS09530 or HLX49_RS10900 or HLX49_RS10880

10225. MNXR153416_c7
   MNXM1 + MNXM23 + MNXM739945 → MNXM13 + MNXM622  (cytosol_7)

10226. MNXR136160_c7
   H2O + MNXM3 + MNXM13 + MNXM1105983 → 2 MNXM1 + MNXM9 + MNXM40333 + MNXM737371  (cytosol_7)
   Genes: HLX49_RS02410 and HLX49_RS02415

10227. MNXR94691_c7
   MNXM1 + MNXM10 + MNXM1526 → MNXM2861 + MNXM8  (cytosol_7)
   Genes: HLX49_RS07480 or HLX49_RS10085

10228. MNXR94691_c7_r
   MNXM2861 + MNXM8 → MNXM1 + MNXM10 + MNXM1526  (cytosol_7)
   Genes: HLX49_RS07480 or HLX49_RS10085

10229. MNXR153859_c7
   MNXM1 + MNXM10 + MNXM732866 → MNXM8 + MNXM1091697  (cytosol_7)
   Genes: HLX49_RS03185

10230. MNXR153859_c7_r
   MNXM8 + MNXM1091697 → MNXM1 + MNXM10 + MNXM732866  (cytosol_7)
   Genes: HLX49_RS03185

10231. MNXR153861_c7
   MNXM1 + MNXM10 + MNXM1103447 → MNXM8 + MNXM1091698  (cytosol_7)
   Genes: HLX49_RS03185

10232. MNXR153861_c7_r
   MNXM8 + MNXM1091698 → MNXM1 + MNXM10 + MNXM1103447  (cytosol_7)
   Genes: HLX49_RS03185

10233. MNXR154160_c7
   MNXM1 + MNXM10 + MNXM1104266 + MNXM75 → MNXM8 + MNXM727276 + MNXM1137654  (cytosol_7)
   Genes: HLX49_RS15485

10234. MNXR154160_c7_r
   MNXM8 + MNXM727276 + MNXM1137654 → MNXM1 + MNXM10 + MNXM1104266 + MNXM75  (cytosol_7)
   Genes: HLX49_RS15485

10235. MNXR154175_c7
   MNXM10 + MNXM473 → MNXM8 + MNXM1093929  (cytosol_7)
   Genes: HLX49_RS13170

10236. MNXR154175_c7_r
   MNXM8 + MNXM1093929 → MNXM10 + MNXM473  (cytosol_7)
   Genes: HLX49_RS13170

10237. MNXR152811_c7
   MNXM1 + MNXM10 + MNXM1104270 → MNXM8 + MNXM1104300  (cytosol_7)
   Genes: HLX49_RS00850 or HLX49_RS07000 or HLX49_RS09500 or HLX49_RS09495

10238. MNXR152737_c7
   MNXM1104266 + MNXM1104300 → MNXM727276 + MNXM1104699  (cytosol_7)

10239. MNXR152737_c7_r
   MNXM727276 + MNXM1104699 → MNXM1104266 + MNXM1104300  (cytosol_7)

10240. MNXR190492_c7
   MNXM1104266 + MNXM729595 → MNXM1103802 + MNXM26  (cytosol_7)
   Genes: HLX49_RS00585

10241. MNXR145158_c7
   MNXM1 + MNXM10 + MNXM1103802 → MNXM8 + MNXM726352  (cytosol_7)
   Genes: HLX49_RS09490

10242. MNXR147975_c7
   MNXM726352 → H2O + MNXM1104270  (cytosol_7)
   Genes: HLX49_RS03050 or HLX49_RS08410

10243. MNXR173817_c7
   MNXM1 + MNXM738702 + MNXM1104270 → MNXM5 + MNXM1104300  (cytosol_7)
   Genes: HLX49_RS00850 or HLX49_RS05980

10244. MNXR192394_c7
   MNXM1105936 + MNXM1104300 → MNXM1105762 + MNXM1104270  (cytosol_7)
   Genes: HLX49_RS05980

10245. MNXR192395_c7
   MNXM1105762 + MNXM1104270 → MNXM1 + MNXM1104300 + MNXM1105937  (cytosol_7)
   Genes: HLX49_RS00850 or HLX49_RS05980 or HLX49_RS09500 or HLX49_RS09495 or HLX49_RS10370

10246. MNXR145910_c7
   MNXM9 + MNXM1104300 → MNXM727276 + MNXM2105  (cytosol_7)
   Genes: HLX49_RS03175 or HLX49_RS13655 or HLX49_RS15995

10247. MNXR96349_c7_r
   MNXM40333 + MNXM2105 → MNXM3 + MNXM458  (cytosol_7)
   Genes: HLX49_RS03180 or HLX49_RS13665

10248. MNXR94759_c7
   MNXM3447 + MNXM1107981 + MNXM3 → MNXM11 + MNXM3693 + MNXM728294  (cytosol_7)

10249. MNXR188600_c7
   MNXM11 + MNXM1103557 → MNXM1104453 + MNXM235  (cytosol_7)
   Genes: HLX49_RS15935

10250. MNXR190607_c7
   MNXM168 + MNXM1104453 → MNXM11 + MNXM728294  (cytosol_7)
   Genes: HLX49_RS04665 or HLX49_RS06560

10251. MNXR145285_c7
   H2O + MNXM11 → MNXM1 + 2 MNXM9  (cytosol_7)
   Genes: HLX49_RS00130 or HLX49_RS02160 or HLX49_RS05355 or HLX49_RS10150

10252. MNXR123302_c7
   MNXM1 + MNXM1526 + MNXM738702 → MNXM2861 + MNXM5  (cytosol_7)
   Genes: HLX49_RS03350

10253. MNXR123302_c7_r
   MNXM2861 + MNXM5 → MNXM1 + MNXM1526 + MNXM738702  (cytosol_7)
   Genes: HLX49_RS03350

10254. MNXR153794_c7
   MNXM1 + MNXM738702 + MNXM732880 → MNXM2861 + MNXM5  (cytosol_7)
   Genes: HLX49_RS03350

10255. MNXR153794_c7_r
   MNXM2861 + MNXM5 → MNXM1 + MNXM738702 + MNXM732880  (cytosol_7)
   Genes: HLX49_RS03350

10256. MNXR151575_c7
   MNXM1 + MNXM20 + MNXM799 → MNXM13 + MNXM23 + MNXM727527  (cytosol_7)
   Genes: HLX49_RS06835

10257. MNXR153145_c7
   MNXM3 + MNXM13 + MNXM729302 → 2 MNXM1 + MNXM40333 + MNXM138  (cytosol_7)
   Genes: HLX49_RS15210

10258. MNXR192558_c7
   MNXM1108206 + MNXM138 → MNXM1 + MNXM9 + MNXM465  (cytosol_7)
   Genes: HLX49_RS00630 or HLX49_RS04090

10259. MNXR151587_c7
   MNXM1 + MNXM23 + MNXM159 → MNXM13 + MNXM726902  (cytosol_7)
   Genes: HLX49_RS06015 or HLX49_RS10455 or HLX49_RS10345 or (HLX49_RS00195 and HLX49_RS00190)

10260. MNXR97180_c7
   MNXM3 + MNXM13 + MNXM1140 → 3 MNXM1 + MNXM9 + MNXM40333 + MNXM1020  (cytosol_7)
   Genes: HLX49_RS11370

10261. MNXR138148_c7
   MNXM1020 + 2 MNXM1107418 → MNXM124865 + MNXM304  (cytosol_7)
   Genes: HLX49_RS11035

10262. MNXR152923_c7
   MNXM124865 + MNXM739518 → MNXM1 + MNXM26 + MNXM123  (cytosol_7)
   Genes: HLX49_RS00440

10263. MNXR188219_c7
   MNXM1102072 + MNXM123 → MNXM1 + MNXM1102167 + MNXM738804  (cytosol_7)
   Genes: HLX49_RS03960

10264. MNXR152915_c7
   H2O + MNXM1102167 → MNXM168 + MNXM731817  (cytosol_7)
   Genes: HLX49_RS06425

10265. MNXR152871_c7
   H2O + MNXM1 + MNXM168 → MNXM729302 + MNXM732487  (cytosol_7)
   Genes: HLX49_RS02470

10266. MNXR152986_c7
   MNXM337 + MNXM729302 → H2O + MNXM1 + MNXM23 + MNXM188  (cytosol_7)
   Genes: HLX49_RS12280 or (HLX49_RS14195 and HLX49_RS14200)

10267. MNXR190678_c7
   MNXM1104453 + MNXM188 → MNXM11 + MNXM1489  (cytosol_7)
   Genes: HLX49_RS14190 or HLX49_RS14195

10268. MNXR103113_c7
   MNXM3 + MNXM11 → MNXM40333 + MNXM332  (cytosol_7)
   Genes: HLX49_RS10155

10269. MNXR103069_c7
   H2O + MNXM332 → MNXM1 + MNXM11 + MNXM9  (cytosol_7)
   Genes: HLX49_RS02160 or HLX49_RS10150

10270. MNXR107297_c7
   MNXM11 + MNXM1107898 → MNXM1 + MNXM9 + MNXM1106095  (cytosol_7)
   Genes: HLX49_RS05295

10271. MNXR147046_c7
   H2O + MNXM1106095 → MNXM9 + MNXM1107898  (cytosol_7)
   Genes: HLX49_RS09545 or HLX49_RS14585

10272. MNXR173114_c7
   MNXM1103718 + MNXM1107898 → MNXM1 + MNXM1102191 + MNXM1106095  (cytosol_7)
   Genes: HLX49_RS05295

10273. MNXR146326_c7
   MNXM741334 + MNXM1102191 → H2O + MNXM729076 + MNXM411  (cytosol_7)
   Genes: HLX49_RS09280 or HLX49_RS09865 or HLX49_RS10080 or HLX49_RS15045 or (HLX49_RS09290 and HLX49_RS09280)

10274. MNXR101939_c7
   MNXM3 + MNXM411 → MNXM40333 + MNXM360  (cytosol_7)

10275. MNXR101886_c7
   MNXM8 + MNXM360 → MNXM1 + MNXM5 + MNXM411  (cytosol_7)
   Genes: HLX49_RS10270

10276. MNXR146819_c7
   MNXM1 + 2 MNXM23 → MNXM1103847 + MNXM13  (cytosol_7)
   Genes: HLX49_RS06015 or HLX49_RS10455 or HLX49_RS10345 or (HLX49_RS00195 and HLX49_RS00190)

10277. MNXR153855_c7
   MNXM1103847 → MNXM1091741  (cytosol_7)
   Genes: HLX49_RS00200

10278. MNXR159018_c7_r
   MNXM1 + MNXM738702 + MNXM1091741 → MNXM5 + MNXM734  (cytosol_7)
   Genes: HLX49_RS00200

10279. MNXR95421_c7
   MNXM5 + MNXM664 → MNXM1 + MNXM738702 + MNXM1467  (cytosol_7)
   Genes: HLX49_RS07885

10280. MNXR195417_c7_r
   MNXM1 + MNXM10 + MNXM1467 → MNXM8 + MNXM1137655  (cytosol_7)
   Genes: HLX49_RS07885

10281. MNXR195417_c7
   MNXM8 + MNXM1137655 → MNXM1 + MNXM10 + MNXM1467  (cytosol_7)
   Genes: HLX49_RS07885

10282. MNXR95709_c7
   MNXM1 + MNXM10 + MNXM435 → MNXM8 + MNXM89612  (cytosol_7)
   Genes: HLX49_RS06735 or HLX49_RS07480 or HLX49_RS10085 or HLX49_RS12950 or HLX49_RS12975 or HLX49_RS13170

10283. MNXR100326_c7
   MNXM8 + MNXM89612 → MNXM1 + MNXM10 + MNXM460  (cytosol_7)
   Genes: HLX49_RS06055

10284. MNXR95725_c7
   MNXM1 + MNXM10 + MNXM75 → MNXM8 + MNXM1108092  (cytosol_7)
   Genes: HLX49_RS10085 or HLX49_RS13170

10285. MNXR95726_c7
   MNXM5 + MNXM1108092 → MNXM1 + MNXM738702 + MNXM75  (cytosol_7)
   Genes: HLX49_RS12950

10286. MNXR95272_c7
   MNXM1 + MNXM23 + MNXM256 → MNXM13 + MNXM148281  (cytosol_7)
   Genes: HLX49_RS16750

10287. MNXR100482_c7
   H2O + MNXM13 → MNXM1 + MNXM60  (cytosol_7)
   Genes: HLX49_RS04800 or HLX49_RS06125 (can also be spontaneous)

10288. MNXR154212_c7
   2 MNXM1 + MNXM23 + MNXM256 → MNXM13 + MNXM1091700  (cytosol_7)
   Genes: HLX49_RS10345

10289. MNXR154198_c7
   MNXM159 + MNXM1091700 → MNXM1 + MNXM726902 + MNXM256  (cytosol_7)
   Genes: HLX49_RS10345

10290. MNXR95395_c7
   MNXM1 + MNXM9 + MNXM726234 → MNXM740692 + MNXM147470  (cytosol_7)

10291. MNXR95869_c7
   MNXM147470 + MNXM66 → MNXM1 + MNXM9 + MNXM1103432  (cytosol_7)
   Genes: HLX49_RS09705

10292. MNXR95558_c7
   MNXM726234 + MNXM1103432 → MNXM740692 + MNXM90509  (cytosol_7)
   Genes: HLX49_RS05960

10293. MNXR95143_c7
   MNXM3 + MNXM1107900 + MNXM740692 → MNXM11 + MNXM728294 + MNXM89949  (cytosol_7)

10294. MNXR107947_c7
   MNXM11 + MNXM735133 → MNXM3 + MNXM268  (cytosol_7)
   Genes: HLX49_RS06010

10295. MNXR95160_c7
   MNXM20 + MNXM268 → MNXM741173 + MNXM263  (cytosol_7)

10296. MNXR190426_c7
   MNXM1 + MNXM8 + MNXM727276 + MNXM263 → MNXM10 + MNXM13 + MNXM1104451  (cytosol_7)
   Genes: HLX49_RS07150 or HLX49_RS07155 or HLX49_RS13670 or HLX49_RS13685 or HLX49_RS16735 or HLX49_RS16740

10297. MNXR95727_c7
   MNXM821 + MNXM1 + MNXM10 → MNXM8 + MNXM6396  (cytosol_7)
   Genes: HLX49_RS07480

10298. MNXR95727_c7_r
   MNXM8 + MNXM6396 → MNXM821 + MNXM1 + MNXM10  (cytosol_7)
   Genes: HLX49_RS07480

10299. MNXR95790_c7
   MNXM1 + MNXM10 + MNXM1744 → MNXM90191 + MNXM8  (cytosol_7)
   Genes: HLX49_RS06055

10300. MNXR95004_c7
   H2O + MNXM8 + MNXM479 → 2 MNXM1 + MNXM10 + MNXM735208  (cytosol_7)
   Genes: HLX49_RS16110

10301. MNXR134417_c7
   MNXM1 + MNXM10 + MNXM807 → MNXM8 + MNXM480  (cytosol_7)

10302. MNXR188900_c7
   H2O + MNXM1104774 + MNXM480 → MNXM727276 + MNXM1563  (cytosol_7)

10303. MNXR104301_c7_r
   MNXM741173 + MNXM1563 → MNXM20 + MNXM729177  (cytosol_7)
   Genes: HLX49_RS06020 or HLX49_RS10355

10304. MNXR190634_c7
   MNXM8 + MNXM20 + MNXM727276 → MNXM10 + MNXM13 + MNXM1104774  (cytosol_7)
   Genes: HLX49_RS15485 or (HLX49_RS07150 and HLX49_RS07155 and HLX49_RS16735)

10305. MNXR97524_c7
   MNXM1 + MNXM10 + MNXM606 → H2O + MNXM8 + MNXM132  (cytosol_7)
   Genes: HLX49_RS01385

10306. MNXR97512_c7
   MNXM132 + MNXM83 → MNXM11 + MNXM100  (cytosol_7)
   Genes: HLX49_RS16350

10307. MNXR191085_c7
   MNXM83 + MNXM100 → MNXM11 + MNXM1103344  (cytosol_7)
   Genes: HLX49_RS16350

10308. MNXR115959_c7
   H2O + MNXM249 + MNXM1103344 → MNXM11 + MNXM1107744  (cytosol_7)
   Genes: HLX49_RS03815

10309. MNXR152886_c7
   MNXM1 + MNXM11 + MNXM1103365 → MNXM1104453 + MNXM736127  (cytosol_7)
   Genes: HLX49_RS06560

10310. MNXR153056_c7
   MNXM3 + MNXM1104453 → MNXM11 + MNXM728132  (cytosol_7)
   Genes: HLX49_RS10670

10311. MNXR175999_c7
   MNXM11 + MNXM10882 → MNXM3 + MNXM12289  (cytosol_7)
   Genes: HLX49_RS13260

10312. MNXR177186_c7
   2 MNXM12289 + MNXM1193 → H2O + MNXM1103916 + 2 MNXM13032  (cytosol_7)
   Genes: HLX49_RS13275

10313. MNXR114669_c7_r
   MNXM11 + MNXM1103916 → H2O + MNXM1100966  (cytosol_7)
   Genes: HLX49_RS07540

10314. MNXR114669_c7
   H2O + MNXM1100966 → MNXM11 + MNXM1103916  (cytosol_7)
   Genes: HLX49_RS07540

10315. MNXR144933_c7_r
   MNXM11 + MNXM1104754 → MNXM1 + MNXM1101474 + MNXM1106067  (cytosol_7)
   Genes: HLX49_RS00285 or HLX49_RS12635

10316. MNXR190281_c7
   MNXM3 + MNXM729302 + MNXM1101474 → 2 MNXM1 + MNXM9 + MNXM40333 + MNXM1103718  (cytosol_7)
   Genes: HLX49_RS09520

10317. MNXR190876_c7
   MNXM1 + MNXM90509 + MNXM1103718 → MNXM11 + MNXM4507  (cytosol_7)
   Genes: HLX49_RS05345

10318. MNXR188491_c7_r
   MNXM11 + MNXM1108016 → MNXM1 + MNXM1104453 + MNXM274  (cytosol_7)
   Genes: HLX49_RS09885

10319. MNXR188137_c7
   H2O + MNXM37 + MNXM1104453 → MNXM11 + MNXM741173 + MNXM1104549  (cytosol_7)
   Genes: HLX49_RS02445

10320. MNXR188698_c7
   MNXM3 + MNXM29 + MNXM1104549 → MNXM1 + MNXM9 + MNXM40333 + MNXM1104522  (cytosol_7)
   Genes: HLX49_RS02465

10321. MNXR165700_c7
   MNXM1102376 + MNXM1104522 → MNXM1 + MNXM1103936 + MNXM1094915  (cytosol_7)
   Genes: HLX49_RS02455

10322. MNXR165854_c7
   H2O + MNXM3 + MNXM37 + MNXM1094915 → MNXM1 + MNXM9 + MNXM40333 + MNXM741173 + MNXM1094916  (cytosol_7)
   Genes: HLX49_RS02435 and HLX49_RS02440

10323. MNXR108734_c7
   MNXM3 + MNXM1094916 → MNXM1 + MNXM9 + MNXM40333 + MNXM1105983  (cytosol_7)
   Genes: HLX49_RS02450

10324. MNXR111053_c7
   MNXM3 + MNXM60 + MNXM1105983 → MNXM1 + MNXM9 + MNXM40333 + MNXM728322  (cytosol_7)
   Genes: HLX49_RS02415

10325. MNXR95397_c7
   MNXM1 + MNXM9 + MNXM162426 → MNXM740692 + MNXM147614  (cytosol_7)

10326. MNXR95878_c7
   H2O + MNXM147614 → 2 MNXM1 + MNXM1107981 + MNXM9  (cytosol_7)
   Genes: HLX49_RS14890

10327. MNXR190583_c7
   MNXM1 + MNXM1102072 → MNXM13 + MNXM1103325  (cytosol_7)
   Genes: HLX49_RS05225

10328. MNXR190686_c7
   MNXM1103325 + MNXM118 → MNXM1 + MNXM1101977 + MNXM124  (cytosol_7)

10329. MNXR191995_c7
   H2O + MNXM1101977 → MNXM168 + MNXM729972  (cytosol_7)
   Genes: HLX49_RS06425

10330. MNXR133777_c7_r
   MNXM168 + MNXM1103205 → MNXM9 + MNXM1105760  (cytosol_7)
   Genes: HLX49_RS01175 or HLX49_RS06940

10331. MNXR190585_c7
   MNXM3 + MNXM1105760 → MNXM1 + MNXM728294 + MNXM40333  (cytosol_7)
   Genes: HLX49_RS14400

10332. MNXR95711_c7
   MNXM1 + MNXM738702 + MNXM435 → MNXM5 + MNXM89612  (cytosol_7)
   Genes: HLX49_RS01135

10333. MNXR95746_c7
   H2O + MNXM5 + MNXM518 → 2 MNXM1 + MNXM738702 + MNXM383  (cytosol_7)
   Genes: HLX49_RS12975

10334. MNXR95786_c7
   H2O + 3 MNXM1 + MNXM1122 → 2 MNXM13 + 2 MNXM729302  (cytosol_7)
   Genes: HLX49_RS14520 or (HLX49_RS14515 and HLX49_RS14520)

10335. MNXR103096_c7
   H2O + MNXM13 + MNXM73 → MNXM1 + MNXM9 + MNXM46  (cytosol_7)
   Genes: HLX49_RS13760

10336. MNXR95788_c7
   MNXM1 + MNXM738702 + MNXM310 → MNXM5 + MNXM1744  (cytosol_7)
   Genes: HLX49_RS10760 or HLX49_RS16130

10337. MNXR95750_c7
   H2O + MNXM5 + MNXM75 → 2 MNXM1 + MNXM738702 + MNXM26  (cytosol_7)
   Genes: HLX49_RS03350 or HLX49_RS05465 or HLX49_RS12975

10338. MNXR137141_c7
   H2O + MNXM1 + MNXM8868 → MNXM1105732 + MNXM738804  (cytosol_7)
   Genes: HLX49_RS05375

10339. MNXR154530_c7
   H2O + MNXM8 + MNXM1105732 → MNXM1 + MNXM10 + MNXM23 + MNXM729302  (cytosol_7)
   Genes: HLX49_RS05380

10340. MNXR100289_c7
   MNXM1 + MNXM10 + MNXM20 + MNXM37 → MNXM8 + 2 MNXM741173  (cytosol_7)
   Genes: HLX49_RS13965 and HLX49_RS13970

10341. MNXR95434_c7
   MNXM741173 + MNXM1872 → MNXM20 + MNXM164994  (cytosol_7)
   Genes: HLX49_RS12070

10342. MNXR95477_c7
   H2O + MNXM164994 → MNXM26 + MNXM644  (cytosol_7)
   Genes: HLX49_RS04235 or HLX49_RS10040 or HLX49_RS12125

10343. MNXR95269_c7
   MNXM3 + MNXM26 → MNXM40333 + MNXM280  (cytosol_7)
   Genes: HLX49_RS05395

10344. MNXR95427_c7
   H2O + MNXM280 → MNXM1 + MNXM9 + MNXM26  (cytosol_7)
   Genes: HLX49_RS14890

10345. MNXR95898_c7
   MNXM1 + MNXM738702 + MNXM1532 → MNXM5 + MNXM1178  (cytosol_7)

10346. MNXR96145_c7
   H2O + MNXM1178 → MNXM9 + MNXM737103  (cytosol_7)
   Genes: HLX49_RS06095

10347. MNXR192628_c7
   MNXM1102294 + MNXM737103 → 2 H2O + MNXM9 + MNXM1107754  (cytosol_7)
   Genes: HLX49_RS06095 or (HLX49_RS06105 and HLX49_RS06095)

10348. MNXR192029_c7
   2 MNXM1107754 → MNXM270 + MNXM737103  (cytosol_7)
   Genes: HLX49_RS06095 or (HLX49_RS06105 and HLX49_RS06095)

10349. MNXR192609_c7
   MNXM3 + MNXM270 → MNXM1 + MNXM40333 + MNXM1105927  (cytosol_7)

10350. MNXR192636_c7
   H2O + MNXM1105927 → MNXM9 + MNXM270  (cytosol_7)
   Genes: HLX49_RS05950

10351. BIOMASS_Reaction_7
   48.6015 H2O + 0.001831 MNXM8 + 0.000447 MNXM5 + 54.1248 MNXM3 + 0.000576 MNXM727276 + 0.26316 MNXM741173 + 0.000223 MNXM1105936 + 0.000223 MNXM256 + 0.000223 MNXM270 + 0.09158 MNXM738068 + 0.26316 MNXM37 + 0.000223 MNXM1102072 + 0.215096 MNXM1103553 + 0.241055 MNXM1108206 + 0.513689 MNXM1105732 + 0.000223 MNXM1102376 + 0.000223 MNXM1103936 + 0.612638 MNXM29 + 0.0001 MNXM223 + 0.241055 MNXM1107821 + 0.221055 MNXM114 + 0.153686 MNXM738804 + 0.094738 MNXM1107769 + 0.343161 MNXM1106164 + 0.215792 MNXM737787 + 0.253687 MNXM142 + 0.056843 MNXM741553 + 0.026166 MNXM286 + 0.295792 MNXM739527 + 0.005205 MNXM128 + 0.195193 MNXM95 + 0.004338 MNXM58 + 0.0001 MNXM90960 + 0.144104 MNXM1101474 + 0.133508 MNXM1103718 + 0.005205 MNXM735978 + 0.000709 MNXM731166 + 0.006715 MNXM726711 + 0.007808 MNXM726712 + 0.000223 MNXM1102150 + 0.185265 MNXM741664 + 0.137896 MNXM76 + 0.290529 MNXM728337 + 0.008675 MNXM653 + 0.000691 MNXM2255 + 0.1 MNXM739668 + 0.027017 MNXM344 + 0.027017 MNXM360 + 0.026166 MNXM394 + 0.000223 MNXM161 + 0.423162 MNXM199 + 0.000341 MNXM729215 + 0.450531 MNXM1106761 → 53.95 MNXM1 + 0.773903 MNXM11 + 53.9457 MNXM9 + 53.95 MNXM40333 + BIOMASS  (cytosol_7)

10352. MNXR188513_c7_r
   MNXM11 + MNXM1103300 → MNXM1 + MNXM3 + MNXM1108016  (cytosol_7)
   Genes: HLX49_RS09035 or HLX49_RS16410

10353. MNXR188513_c7
   MNXM1 + MNXM3 + MNXM1108016 → MNXM11 + MNXM1103300  (cytosol_7)
   Genes: HLX49_RS09035 or HLX49_RS16410

10354. MNXR188487_c7
   MNXM3 + MNXM729302 + MNXM1103300 → MNXM1 + MNXM8 + MNXM11 + MNXM728294  (cytosol_7)
   Genes: HLX49_RS06640

10355. MNXR102232_c7_r
   MNXM11 + MNXM728294 + MNXM618 → MNXM3 + MNXM727276 + MNXM291  (cytosol_7)

10356. MNXR189251_c7
   MNXM1104266 + MNXM291 → MNXM26 + MNXM618  (cytosol_7)
   Genes: HLX49_RS00855

10357. MNXR154356_c7
   MNXM3 + MNXM26 → MNXM11 + MNXM1092501  (cytosol_7)
   Genes: HLX49_RS05890

10358. MNXR154162_c7
   MNXM727276 + MNXM1092501 → MNXM728294 + MNXM1104266  (cytosol_7)
   Genes: HLX49_RS05890

10359. MNXR190501_c7
   MNXM1104266 + MNXM1093479 → MNXM727276 + MNXM1104685  (cytosol_7)

10360. MNXR190501_c7_r
   MNXM727276 + MNXM1104685 → MNXM1104266 + MNXM1093479  (cytosol_7)

10361. MNXR152814_c7
   MNXM8 + MNXM1093479 → MNXM1 + MNXM10 + MNXM1106007  (cytosol_7)
   Genes: HLX49_RS09500 or HLX49_RS09495

10362. MNXR100331_c7
   MNXM1 + MNXM10 + MNXM69 → MNXM8 + MNXM222  (cytosol_7)
   Genes: HLX49_RS06175

10363. MNXR100338_c7
   MNXM735438 + MNXM222 → MNXM732620 + MNXM69  (cytosol_7)
   Genes: HLX49_RS06180 or HLX49_RS06175

10364. MNXR100303_c7
   MNXM1 + 2 MNXM69 → MNXM13 + MNXM475  (cytosol_7)

10365. MNXR102244_c7
   MNXM13 + MNXM92663 → MNXM1 + MNXM20 + MNXM256  (cytosol_7)
   Genes: HLX49_RS06835

10366. MNXR153008_c7
   MNXM1 + MNXM738702 + MNXM734859 → MNXM5 + MNXM740330  (cytosol_7)
   Genes: HLX49_RS10760

10367. MNXR95754_c7
   MNXM821 + H2O + MNXM5 → 2 MNXM1 + MNXM738702 + MNXM1094052  (cytosol_7)
   Genes: HLX49_RS03350 or HLX49_RS12975

10368. MNXR190519_c7
   MNXM3 + MNXM727276 + MNXM1094052 → MNXM11 + MNXM728294 + MNXM1106156  (cytosol_7)
   Genes: HLX49_RS11070

10369. MNXR189719_c7
   H2O + MNXM1106156 + MNXM46 → MNXM1 + MNXM727276 + MNXM741276  (cytosol_7)
   Genes: HLX49_RS09320

10370. MNXR153007_c7
   MNXM1 + MNXM738702 + MNXM734859 → MNXM5 + MNXM732880  (cytosol_7)
   Genes: HLX49_RS00955

10371. MNXR96238_c7
   H2O + MNXM5 + MNXM457 → 2 MNXM1 + MNXM738702 + MNXM289  (cytosol_7)
   Genes: HLX49_RS12535

10372. MNXR96077_c7
   MNXM1 + MNXM1108206 → MNXM13 + MNXM144  (cytosol_7)
   Genes: HLX49_RS03070 or HLX49_RS09425

10373. MNXR135089_c7
   MNXM1 + MNXM13 + MNXM1104266 + 2 MNXM169 → MNXM23 + MNXM727276 + 2 MNXM178  (cytosol_7)

10374. MNXR189515_c7
   MNXM727276 + MNXM159 + 2 MNXM178 → MNXM1 + MNXM13 + MNXM1106156 + 2 MNXM169  (cytosol_7)

10375. MNXR188686_c7
   MNXM3 + MNXM60 + MNXM1106156 → MNXM1 + MNXM9 + MNXM40333 + MNXM1107904  (cytosol_7)
   Genes: HLX49_RS08250 or HLX49_RS09775

10376. MNXR191992_c7
   MNXM1 + MNXM1107904 → MNXM13 + MNXM1106156  (cytosol_7)

10377. MNXR188690_c7
   MNXM25 + MNXM1106156 → MNXM1104774 + MNXM1094052  (cytosol_7)
   Genes: HLX49_RS13925

10378. MNXR106755_c7
   MNXM1104266 + MNXM1094052 → MNXM26 + MNXM1106156  (cytosol_7)
   Genes: HLX49_RS00585

10379. MNXR188623_c7
   MNXM9 + MNXM1106156 → MNXM727276 + MNXM1499  (cytosol_7)
   Genes: HLX49_RS15995

10380. MNXR95897_c7
   MNXM40333 + MNXM1499 → MNXM3 + MNXM1094052  (cytosol_7)
   Genes: HLX49_RS05395

10381. MNXR189111_c7
   MNXM3 + MNXM1094052 → MNXM11 + MNXM1103578  (cytosol_7)
   Genes: HLX49_RS11070

10382. MNXR189036_c7
   MNXM727276 + MNXM1103578 → MNXM1 + MNXM728294 + MNXM1106156  (cytosol_7)
   Genes: HLX49_RS11070

10383. MNXR105195_c7
   MNXM1104266 + MNXM1106156 → MNXM727276 + MNXM147794  (cytosol_7)

10384. MNXR100745_c7
   MNXM1 + MNXM10 + MNXM147794 → MNXM8 + MNXM147789  (cytosol_7)
   Genes: HLX49_RS03040 or HLX49_RS10365

10385. MNXR105198_c7
   MNXM147789 → H2O + MNXM732308  (cytosol_7)
   Genes: HLX49_RS07305

10386. MNXR162539_c7_r
   H2O + MNXM732308 → MNXM1092466  (cytosol_7)
   Genes: HLX49_RS05260

10387. MNXR162539_c7
   MNXM1092466 → H2O + MNXM732308  (cytosol_7)
   Genes: HLX49_RS05260

10388. MNXR105198_c7_r
   H2O + MNXM732308 → MNXM147789  (cytosol_7)
   Genes: HLX49_RS07305

10389. MNXR100745_c7_r
   MNXM8 + MNXM147789 → MNXM1 + MNXM10 + MNXM147794  (cytosol_7)
   Genes: HLX49_RS03040 or HLX49_RS10365

10390. MNXR151627_c7
   MNXM1 + MNXM10 + MNXM735208 + MNXM735438 → H2O + MNXM8 + MNXM645  (cytosol_7)
   Genes: HLX49_RS14115

10391. MNXR152601_c7
   MNXM735438 + MNXM645 → MNXM1 + MNXM730492  (cytosol_7)

10392. MNXR190722_c7
   H2O + MNXM1 + MNXM3 → MNXM729302 + MNXM1103428  (cytosol_7)
   Genes: none (spontaneous)

10393. MNXR190163_c7
   MNXM728294 + MNXM1103428 → MNXM40333 + MNXM1104559  (cytosol_7)

10394. MNXR189751_c7
   MNXM3 + MNXM1104559 → MNXM40333 + MNXM1103428  (cytosol_7)

10395. MNXR189682_c7
   MNXM1104207 + MNXM1103428 → MNXM1 + MNXM1104559 + MNXM1103302  (cytosol_7)
   Genes: HLX49_RS06440

10396. MNXR190814_c7
   H2O + MNXM1 + MNXM1103302 → MNXM729302 + MNXM1104823  (cytosol_7)
   Genes: HLX49_RS09060

10397. MNXR188529_c7
   H2O + MNXM1104823 → MNXM1103104 + MNXM9  (cytosol_7)
   Genes: HLX49_RS00915 or HLX49_RS02890 or HLX49_RS12730 or HLX49_RS14005

10398. MNXR190954_c7
   MNXM1103104 + MNXM452 → MNXM1 + MNXM1104823 + MNXM572  (cytosol_7)

10399. MNXR188974_c7
   MNXM3 + MNXM1104823 → MNXM40333 + MNXM1102128  (cytosol_7)
   Genes: HLX49_RS01375 or HLX49_RS05135

10400. MNXR188728_c7
   MNXM1 + MNXM73 + MNXM1102128 → MNXM23 + MNXM1101474  (cytosol_7)

10401. MNXR190850_c7
   H2O + MNXM3 + MNXM37 + MNXM1101474 → 2 MNXM1 + MNXM9 + MNXM40333 + MNXM741173 + MNXM1103718  (cytosol_7)
   Genes: HLX49_RS09520

10402. MNXR153302_c7
   MNXM1 + MNXM737414 + MNXM1103718 → MNXM11 + MNXM736328  (cytosol_7)
   Genes: HLX49_RS05345

10403. MNXR147427_c7_r
   MNXM1 + MNXM11 + MNXM732256 → MNXM1103718 + MNXM1107828  (cytosol_7)
   Genes: HLX49_RS05150

10404. MNXR190200_c7
   MNXM1 + MNXM731668 + MNXM1103718 → MNXM11 + MNXM1104403  (cytosol_7)
   Genes: HLX49_RS05345

10405. MNXR153150_c7
   H2O + MNXM1104403 → 2 MNXM1 + MNXM1103302 + MNXM731668  (cytosol_7)

10406. MNXR190870_c7
   MNXM3 + MNXM1103302 → MNXM40333 + MNXM1102191  (cytosol_7)
   Genes: HLX49_RS01375

10407. MNXR188503_c7
   MNXM3 + MNXM1102191 → MNXM40333 + MNXM1103718  (cytosol_7)

10408. MNXR153308_c7
   MNXM1 + MNXM90510 + MNXM1103718 → MNXM11 + MNXM736316  (cytosol_7)
   Genes: HLX49_RS05345

10409. MNXR146618_c7_r
   MNXM1 + MNXM11 + MNXM728294 + MNXM741216 → MNXM3 + MNXM76 + MNXM90668  (cytosol_7)
   Genes: HLX49_RS09405

10410. MNXR94772_c7
   MNXM3 + MNXM34739 + MNXM314 → MNXM11 + MNXM728294 + MNXM737417  (cytosol_7)

10411. MNXR147981_c7_r
   MNXM1 + MNXM11 + MNXM728294 + MNXM741305 → MNXM3 + MNXM1105732 + MNXM89576  (cytosol_7)
   Genes: HLX49_RS06470 and HLX49_RS08455 and HLX49_RS08460

10412. MNXR95693_c7
   MNXM1105732 → MNXM1105731  (cytosol_7)
   Genes: HLX49_RS04045 or HLX49_RS12840

10413. MNXR95696_c7
   MNXM20 + MNXM1105731 → MNXM23 + MNXM331  (cytosol_7)
   Genes: HLX49_RS07120

10414. MNXR154213_c7
   MNXM23 + MNXM1091700 → MNXM1 + MNXM1103847 + MNXM256  (cytosol_7)
   Genes: HLX49_RS10345

10415. MNXR190694_c7
   MNXM1103847 + MNXM256 → MNXM23 + MNXM1705  (cytosol_7)
   Genes: HLX49_RS00190 or HLX49_RS06015 or HLX49_RS10345

10416. MNXR151559_c7
   MNXM159 + MNXM1705 → MNXM726902 + MNXM256  (cytosol_7)
   Genes: HLX49_RS00190 or HLX49_RS06015 or HLX49_RS10345

10417. MNXR104756_c7
   H2O + MNXM256 → MNXM1 + MNXM9 + MNXM662  (cytosol_7)
   Genes: HLX49_RS14005

10418. MNXR96347_c7
   H2O + 2 MNXM1 + MNXM802 → MNXM13 + MNXM729302 + MNXM144  (cytosol_7)
   Genes: HLX49_RS10810

10419. MNXR124092_c7
   H2O + MNXM3 + MNXM13 + MNXM117 → 2 MNXM1 + MNXM9 + MNXM40333 + MNXM1122  (cytosol_7)
   Genes: HLX49_RS00630 or HLX49_RS16840 and HLX49_RS03865 or HLX49_RS16320 and HLX49_RS14515

10420. MNXR108106_c7
   MNXM1 + MNXM153 → MNXM13 + MNXM479  (cytosol_7)
   Genes: HLX49_RS00145

10421. MNXR188596_c7
   MNXM1 + MNXM13 + MNXM1104774 + 2 MNXM169 → MNXM20 + MNXM727276 + 2 MNXM178  (cytosol_7)

10422. rxn90001_c7
   2 MNXM10 + MNXM1104270 + 2 MNXM178 → 2 MNXM8 + MNXM1104300 + 2 MNXM169  (cytosol_7)
   Genes: HLX49_RS00850 or HLX49_RS05980 or HLX49_RS09500 or HLX49_RS09495 or HLX49_RS10370 and HLX49_RS08400

10423. MNXR147175_c7
   MNXM26 + MNXM1104300 → MNXM1104266 + MNXM458  (cytosol_7)
   Genes: HLX49_RS00585

10424. MNXR152738_c7
   MNXM1104266 + MNXM730252 → MNXM727276 + MNXM1104695  (cytosol_7)

10425. MNXR152738_c7_r
   MNXM727276 + MNXM1104695 → MNXM1104266 + MNXM730252  (cytosol_7)

10426. MNXR95202_c7
   MNXM1104266 + MNXM164739 → MNXM727276 + MNXM1103776  (cytosol_7)

10427. MNXR95202_c7_r
   MNXM727276 + MNXM1103776 → MNXM1104266 + MNXM164739  (cytosol_7)

10428. MNXR190515_c7
   MNXM3 + MNXM1104266 + MNXM60 → MNXM1 + MNXM9 + MNXM40333 + MNXM1106093  (cytosol_7)
   Genes: HLX49_RS09775 or HLX49_RS16315 or (HLX49_RS05300 and HLX49_RS05305 and HLX49_RS16315 and HLX49_RS16320)

10429. MNXR188301_c7
   23 MNXM1 + 16 MNXM738702 + MNXM1104266 + 8 MNXM1106093 → 7 H2O + 16 MNXM5 + MNXM236 + 8 MNXM13 + 9 MNXM727276  (cytosol_7)
   Genes: (HLX49_RS04505 and HLX49_RS07780 and HLX49_RS11760 and HLX49_RS11755) or (HLX49_RS02090 and HLX49_RS07775 and HLX49_RS07780 and HLX49_RS11760 and HLX49_RS11755)

10430. rxn90070_c7
   MNXM1 + MNXM13 + 2 MNXM169 → MNXM39 + 2 MNXM178  (cytosol_7)
   Genes: HLX49_RS09300

10431. MNXR186732_c7
   H2O + 2 MNXM178 + MNXM726624 → MNXM1 + MNXM13 + 2 MNXM169 + MNXM726268  (cytosol_7)
   Genes: HLX49_RS12940

10432. MNXR96884_c7
   H2O + 2 MNXM3 + MNXM13 + MNXM729302 → 3 MNXM1 + MNXM9 + 2 MNXM40333 + MNXM138  (cytosol_7)
   Genes: HLX49_RS09520

10433. MNXR102137_c7
   MNXM741175 + MNXM138 → MNXM1 + MNXM9 + MNXM732471  (cytosol_7)
   Genes: HLX49_RS01590 and HLX49_RS11095 and HLX49_RS15220

10434. MNXR96880_c7
   2 MNXM1 + MNXM735438 + MNXM735625 → 2 H2O + 2 MNXM13 + MNXM351  (cytosol_7)
   Genes: HLX49_RS09105

10435. MNXR151575_c7_r
   MNXM13 + MNXM23 + MNXM727527 → MNXM1 + MNXM20 + MNXM799  (cytosol_7)
   Genes: HLX49_RS06835

10436. MNXR155392_c7
   H2O + MNXM1 + MNXM761 → MNXM729302 + MNXM158  (cytosol_7)
   Genes: HLX49_RS12415

10437. MNXR188712_c7
   MNXM1104056 + MNXM158 → H2O + MNXM2276  (cytosol_7)

10438. MNXR188980_c7
   MNXM1104453 + MNXM158 → MNXM11 + MNXM1104823  (cytosol_7)
   Genes: HLX49_RS04085 or HLX49_RS15835

10439. MNXR125647_c7_r
   MNXM1104823 + MNXM733171 → MNXM1104754 + MNXM733032  (cytosol_7)

10440. MNXR125647_c7
   MNXM1104754 + MNXM733032 → MNXM1104823 + MNXM733171  (cytosol_7)